# Biosynthesis of cofactors - Romboutsia sp. CE17
KEGG pathway roc01240
Organism: Romboutsia sp. CE17 (Prokaryotes > Bacteria > Clostridia > Romboutsia)
Projected from a reference pathway through KEGG orthologs, so not all of it need apply to this organism.
Class: Pathway map

[Cobalamin biosynthesis, anaerobic, uroporphyrinogen III => sirohydrochlorin => cobyrinate a,c-diamide (module M00924, complete in this genome)]
Step 1: Uroporphyrinogen III => Precorrin 2. 2 S-Adenosyl-L-methionine + Uroporphyrinogen III <=> 2 S-Adenosyl-L-homocysteine + Precorrin 2 (R03194, EC 2.1.1.107). Catalysed by uroporphyrinogen III methyltransferase / synthase: cobA (HF520_11945).
Step 2: Precorrin 2 => Sirohydrochlorin. Precorrin 2 + NAD+ <=> Sirohydrochlorin + NADH + H+ (R03947, EC 1.3.1.76). Catalysed by precorrin-2 dehydrogenase: HF520_11820.
Step 3: Sirohydrochlorin => Cobalt-sirohydrochlorin. Sirohydrochlorin + Cobalt ion <=> Cobalt-sirohydrochlorin + 2 H+ (R05807, EC 4.99.1.3). Catalysed by sirohydrochlorin cobaltochelatase: HF520_11960.
Step 4: Cobalt-sirohydrochlorin => Cobalt-factor III. Cobalt-sirohydrochlorin + S-Adenosyl-L-methionine <=> Cobalt-factor III + S-Adenosyl-L-homocysteine (R05808, EC 2.1.1.151). Catalysed by precorrin-2/cobalt-factor-2 C20-methyltransferase: HF520_11955.
Step 5: Cobalt-factor III => Cobalt-precorrin 4. S-Adenosyl-L-methionine + Cobalt-factor III + Reduced acceptor <=> S-Adenosyl-L-homocysteine + Cobalt-precorrin 4 + Acceptor (R11580, EC 2.1.1.272). Catalysed by precorrin-3B C17-methyltransferase / cobalt-factor III methyltransferase: cobJ (HF520_11970).
Step 6: Cobalt-precorrin 4 => Cobalt-precorrin 5A. Cobalt-precorrin 4 + S-Adenosyl-L-methionine <=> Cobalt-precorrin 5A + S-Adenosyl-L-homocysteine (R05810, EC 2.1.1.271). Catalysed by precorrin-4/cobalt-precorrin-4 C11-methyltransferase: HF520_11980.
Step 7: Cobalt-precorrin 5A => Cobalt-precorrin 5B. Cobalt-precorrin 5A + H2O <=> Cobalt-precorrin 5B + Acetaldehyde (R07772, EC 3.7.1.12). Catalysed by cobalt-precorrin 5A hydrolase: cbiG (HF520_11975).
Step 8: Cobalt-precorrin 5B => Cobalt-precorrin 6. Cobalt-precorrin 5B + S-Adenosyl-L-methionine <=> Cobalt-precorrin 6 + S-Adenosyl-L-homocysteine (R07773, EC 2.1.1.195). Catalysed by cobalt-precorrin-5B (C1)-methyltransferase: HF520_11995.
Step 9: Cobalt-precorrin 6 => Cobalt-dihydro-precorrin 6. Cobalt-precorrin 6 + NADH + H+ <=> Cobalt-dihydro-precorrin 6 + NAD+ (R05812, EC 1.3.1.106). Catalysed by precorrin-6A/cobalt-precorrin-6A reductase: HF520_11965.
Step 10: Cobalt-dihydro-precorrin 6 => Cobalt-precorrin 7. Cobalt-dihydro-precorrin 6 + S-Adenosyl-L-methionine <=> Cobalt-precorrin 7 + S-Adenosyl-L-homocysteine + CO2 (R07774, EC 2.1.1.196). Catalysed by cobalt-precorrin-6B (C15)-methyltransferase: HF520_11985.
Step 11: Cobalt-precorrin 7 => Cobalt-precorrin 8. Cobalt-precorrin 7 + S-Adenosyl-L-methionine <=> Cobalt-precorrin 8 + S-Adenosyl-L-homocysteine (R07775, EC 2.1.1.289). Catalysed by cobalt-precorrin-7 (C5)-methyltransferase: HF520_11990.
Step 12: Cobalt-precorrin 8 <=> Cobyrinate (R05814, EC 5.4.99.60). Catalysed by precorrin-8X/cobalt-precorrin-8 methylmutase: HF520_12000.
Step 13: Cobyrinate => Cob(II)yrinate a,c diamide. Cobyrinate + 2 L-Glutamine + 2 ATP + 2 H2O <=> Cob(II)yrinate a,c diamide + 2 L-Glutamate + 2 ADP + 2 Orthophosphate (R05815, EC 6.3.5.11). Catalysed by cobyrinic acid a,c-diamide synthase: HF520_12020.

[Coenzyme A biosynthesis, pantothenate => CoA (module M00120, complete in this genome)]
Step 1: Pantothenate => D-4'-Phosphopantothenate. ATP + Pantothenate <=> ADP + D-4'-Phosphopantothenate (R03018, EC 2.7.1.33). Catalysed by type III pantothenate kinase: HF520_12710.
Step 2: D-4'-Phosphopantothenate => (R)-4'-Phosphopantothenoyl-L-cysteine. CTP + D-4'-Phosphopantothenate + L-Cysteine <=> CMP + Diphosphate + (R)-4'-Phosphopantothenoyl-L-cysteine (R04231, EC 6.3.2.5). Catalysed by phosphopantothenoylcysteine decarboxylase / phosphopantothenate---cysteine ligase: coaBC (HF520_09785).
Step 3: (R)-4'-Phosphopantothenoyl-L-cysteine => Pantetheine 4'-phosphate. (R)-4'-Phosphopantothenoyl-L-cysteine <=> Pantetheine 4'-phosphate + CO2 (R03269, EC 4.1.1.36). Catalysed by phosphopantothenoylcysteine decarboxylase / phosphopantothenate---cysteine ligase: coaBC.
Step 4: Pantetheine 4'-phosphate => Dephospho-CoA. ATP + Pantetheine 4'-phosphate <=> Diphosphate + Dephospho-CoA (R03035, EC 2.7.7.3). Catalysed by pantetheine-phosphate adenylyltransferase: coaD (HF520_09690).
Step 5: Dephospho-CoA => CoA. ATP + Dephospho-CoA <=> ADP + CoA (R00130, EC 2.7.1.24). Catalysed by dephospho-CoA kinase: HF520_02800.

[Cobalamin biosynthesis, cobyrinate a,c-diamide => cobalamin (module M00122, partly present)]
Step 1: Cob(II)yrinate a,c diamide => Adenosyl cobyrinate a,c diamide. Reaction R12184. No gene is listed for this step.
Step 2: Adenosyl cobyrinate a,c diamide => Adenosyl cobyrinate hexaamide. Adenosyl cobyrinate a,c diamide + 4 L-Glutamine + 4 ATP + 4 H2O <=> Adenosyl cobyrinate hexaamide + 4 L-Glutamate + 4 Orthophosphate + 4 ADP (R05225, EC 6.3.5.10). Catalysed by adenosylcobyric acid synthase: HF520_12025.
Step 3: Adenosyl cobyrinate hexaamide => Adenosyl cobinamide. ATP + Adenosyl cobyrinate hexaamide + (R)-1-Aminopropan-2-ol <=> ADP + Orthophosphate + Adenosyl cobinamide (R07302, EC 6.3.1.10). Catalysed by adenosylcobinamide-phosphate synthase: HF520_12015.
Step 4: Adenosyl cobinamide => Adenosyl cobinamide phosphate. Adenosyl cobinamide + ATP <=> Adenosyl cobinamide phosphate + ADP (R05221, EC 2.7.1.156). Catalysed by adenosylcobinamide kinase / adenosylcobinamide-phosphate guanylyltransferase: cobU (HF520_12040). Alternatively: Adenosyl cobinamide + GTP <=> Adenosyl cobinamide phosphate + GDP (R06558, EC 2.7.1.156). Catalysed by adenosylcobinamide kinase / adenosylcobinamide-phosphate guanylyltransferase: cobU.
Alternative to steps 3-4: Adenosyl cobyrinate hexaamide => Adenosyl cobinamide phosphate. Adenosyl cobyrinate hexaamide + D-1-Aminopropan-2-ol O-phosphate + ATP <=> Adenosyl cobinamide phosphate + ADP + Orthophosphate (R06529, EC 6.3.1.10). Catalysed by adenosylcobinamide-phosphate synthase: HF520_12015.
Step 5: Adenosyl cobinamide phosphate => Adenosine-GDP-cobinamide. Adenosyl cobinamide phosphate + GTP <=> Adenosine-GDP-cobinamide + Diphosphate (R05222, EC 2.7.7.62). Catalysed by adenosylcobinamide kinase / adenosylcobinamide-phosphate guanylyltransferase: cobU.
Step 6: New starting compound: Dimethylbenzimidazole => N1-(5-Phospho-alpha-D-ribosyl)-5,6-dimethylbenzimidazole. Nicotinate D-ribonucleotide + Dimethylbenzimidazole <=> Nicotinate + N1-(5-Phospho-alpha-D-ribosyl)-5,6-dimethylbenzimidazole + H+ (R04148, EC 2.4.2.21). Catalysed by nicotinate-nucleotide--dimethylbenzimidazole phosphoribosyltransferase: cobT (HF520_12045).
Step 7: N1-(5-Phospho-alpha-D-ribosyl)-5,6-dimethylbenzimidazole => alpha-Ribazole. N1-(5-Phospho-alpha-D-ribosyl)-5,6-dimethylbenzimidazole + H2O <=> alpha-Ribazole + Orthophosphate (R04594, EC 3.1.3.73). Catalysed by alpha-ribazole phosphatase: HF520_12030.
Step 8: Adenosine-GDP-cobinamide + alpha-Ribazole => Cobamide coenzyme. Cobamide coenzyme + GMP <=> Adenosine-GDP-cobinamide + alpha-Ribazole (R05223, EC 2.7.8.26). Catalysed by adenosylcobinamide-GDP ribazoletransferase: cobS (HF520_12035).

[Riboflavin biosynthesis, plants and bacteria, GTP => riboflavin/FMN/FAD (module M00125, partly present)]
Step 1: GTP => 2,5-Diamino-6-(5-phospho-D-ribosylamino)pyrimidin-4(3H)-one. GTP + 4 H2O <=> Formate + 2,5-Diamino-6-(5-phospho-D-ribosylamino)pyrimidin-4(3H)-one + 2 Orthophosphate (R00425, EC 3.5.4.25). Catalysed by 3,4-dihydroxy 2-butanone 4-phosphate synthase / GTP cyclohydrolase II: HF520_00870.
Step 2: 2,5-Diamino-6-(5-phospho-D-ribosylamino)pyrimidin-4(3H)-one => 5-Amino-6-(5'-phosphoribosylamino)uracil. 2,5-Diamino-6-(5-phospho-D-ribosylamino)pyrimidin-4(3H)-one + H2O <=> 5-Amino-6-(5'-phosphoribosylamino)uracil + Ammonia (R03459, EC 3.5.4.26). Catalysed by diaminohydroxyphosphoribosylaminopyrimidine deaminase / 5-amino-6-(5-phosphoribosylamino)uracil reductase: ribD (HF520_00860).
Step 3: 5-Amino-6-(5'-phosphoribosylamino)uracil => 5-Amino-6-(5'-phospho-D-ribitylamino)uracil. 5-Amino-6-(5'-phospho-D-ribitylamino)uracil + NADP+ <=> 5-Amino-6-(5'-phosphoribosylamino)uracil + NADPH + H+ (R03458, EC 1.1.1.193). Catalysed by diaminohydroxyphosphoribosylaminopyrimidine deaminase / 5-amino-6-(5-phosphoribosylamino)uracil reductase: ribD.
Step 4: 5-Amino-6-(5'-phospho-D-ribitylamino)uracil => 5-Amino-6-(1-D-ribitylamino)uracil. Reaction R07280. No gene is listed for this step.
Step 5: New starting compound: D-Ribulose 5-phosphate => L-3,4-Dihydroxybutan-2-one 4-phosphate. D-Ribulose 5-phosphate <=> L-3,4-Dihydroxybutan-2-one 4-phosphate + Formate (R07281, EC 4.1.99.12). Catalysed by 3,4-dihydroxy 2-butanone 4-phosphate synthase / GTP cyclohydrolase II: HF520_00870.
Step 6: 5-Amino-6-(1-D-ribitylamino)uracil + L-3,4-Dihydroxybutan-2-one 4-phosphate => 6,7-Dimethyl-8-(D-ribityl)lumazine. 5-Amino-6-(1-D-ribitylamino)uracil + L-3,4-Dihydroxybutan-2-one 4-phosphate <=> 6,7-Dimethyl-8-(D-ribityl)lumazine + 2 H2O + Orthophosphate (R04457, EC 2.5.1.78). Catalysed by 6,7-dimethyl-8-ribityllumazine synthase: HF520_00875.
Step 7: 6,7-Dimethyl-8-(D-ribityl)lumazine => Riboflavin. 2 6,7-Dimethyl-8-(D-ribityl)lumazine <=> Riboflavin + 5-Amino-6-(1-D-ribitylamino)uracil (R00066, EC 2.5.1.9). Catalysed by riboflavin synthase: HF520_00865.
Step 8: Riboflavin => FMN. ATP + Riboflavin <=> ADP + FMN (R00549, EC 2.7.1.26). Catalysed by riboflavin kinase / FMN adenylyltransferase: HF520_08885.
Step 9: FMN => FAD. ATP + FMN <=> Diphosphate + FAD (R00161, EC 2.7.7.2). Catalysed by riboflavin kinase / FMN adenylyltransferase: HF520_08885.

[Siroheme biosynthesis, glutamyl-tRNA => siroheme (module M00846, partly present)]
Step 1: L-Glutamyl-tRNA(Glu) => (S)-4-Amino-5-oxopentanoate. L-Glutamyl-tRNA(Glu) + NADPH + H+ <=> (S)-4-Amino-5-oxopentanoate + tRNA(Glu) + NADP+ (R04109, EC 1.2.1.70). Catalysed by glutamyl-tRNA reductase: HF520_12055.
Step 2: (S)-4-Amino-5-oxopentanoate => 5-Aminolevulinate. 5-Aminolevulinate <=> (S)-4-Amino-5-oxopentanoate (R02272, EC 5.4.3.8). Catalysed by glutamate-1-semialdehyde 2,1-aminomutase: hemL (HF520_12050).
Step 3: 5-Aminolevulinate => Porphobilinogen. 2 5-Aminolevulinate <=> Porphobilinogen + 2 H2O (R00036, EC 4.2.1.24). Catalysed by porphobilinogen synthase: hemB (HF520_11940).
Step 4: Porphobilinogen => Hydroxymethylbilane. 4 Porphobilinogen + H2O <=> Hydroxymethylbilane + 4 Ammonia (R00084, EC 2.5.1.61). Catalysed by hydroxymethylbilane synthase: hemC (HF520_11950).
Step 5: Hydroxymethylbilane => Uroporphyrinogen III. Hydroxymethylbilane <=> Uroporphyrinogen III + H2O (R03165, EC 4.2.1.75). Catalysed by uroporphyrinogen III methyltransferase / synthase: cobA.
Step 6: Uroporphyrinogen III => Precorrin 2. Reaction R03194 (cobA), as in step 1 of module M00924.
Step 7: Precorrin 2 => Sirohydrochlorin. Reaction R03947 (HF520_11820), as in step 2 of module M00924.
Step 8: Sirohydrochlorin => Siroheme. Reaction R02864. No gene is listed for this step.

[Tetrahydrofolate biosynthesis, mediated by ribA and trpF, GTP => THF (module M00840, partly present)]
Step 1: GTP => 2,5-Diamino-6-(5-phospho-D-ribosylamino)pyrimidin-4(3H)-one. Reaction R00425 (HF520_00870), as in step 1 of module M00125.
Step 2: 2,5-Diamino-6-(5-phospho-D-ribosylamino)pyrimidin-4(3H)-one => Dihydroneopterin phosphate. Reaction R11072. No gene is listed for this step.
Step 3: Dihydroneopterin phosphate => 7,8-Dihydroneopterin. Reaction R04621. No gene is listed for this step.
Step 4: 7,8-Dihydroneopterin => 6-(Hydroxymethyl)-7,8-dihydropterin. 7,8-Dihydroneopterin <=> Glycolaldehyde + 6-(Hydroxymethyl)-7,8-dihydropterin (R03504, EC 4.1.2.25). Catalysed by 7,8-dihydroneopterin aldolase/epimerase/oxygenase: HF520_05620, folB (HF520_07890).
Step 5: 6-(Hydroxymethyl)-7,8-dihydropterin => 6-Hydroxymethyl-7,8-dihydropterin diphosphate. ATP + 6-(Hydroxymethyl)-7,8-dihydropterin <=> AMP + 6-Hydroxymethyl-7,8-dihydropterin diphosphate (R03503, EC 2.7.6.3). Catalysed by 2-amino-4-hydroxy-6-hydroxymethyldihydropteridine diphosphokinase: folK (HF520_07885).
Step 6: From the product of step 4: 6-(Hydroxymethyl)-7,8-dihydropterin => Dihydropteroate. 6-(Hydroxymethyl)-7,8-dihydropterin + 4-Aminobenzoate <=> Dihydropteroate + H2O (R03066, EC 2.5.1.15). Catalysed by dihydropteroate synthase: folP (HF520_07895).
Step 7: From the product of step 5: 6-Hydroxymethyl-7,8-dihydropterin diphosphate => Dihydropteroate. 6-Hydroxymethyl-7,8-dihydropterin diphosphate + 4-Aminobenzoate <=> Diphosphate + Dihydropteroate (R03067, EC 2.5.1.15). Catalysed by dihydropteroate synthase: folP.
Step 8: Dihydropteroate => Dihydrofolate. ATP + Dihydropteroate + L-Glutamate <=> ADP + Orthophosphate + Dihydrofolate (R02237, EC 6.3.2.12, 6.3.2.17). Catalysed by dihydrofolate synthase / folylpolyglutamate synthase: HF520_14925.
Step 9: Dihydrofolate <=> Tetrahydrofolate. Tetrahydrofolate + NAD+ <=> Dihydrofolate + NADH + H+ (R00936, EC 1.5.1.3). Catalysed by dihydrofolate reductase: HF520_07300. Alternatively: Tetrahydrofolate + NADP+ <=> Dihydrofolate + NADPH + H+ (R00939, EC 1.5.1.3). Catalysed by dihydrofolate reductase: HF520_07300.

[Cobalamin biosynthesis, aerobic, uroporphyrinogen III => precorrin 2 => cobyrinate a,c-diamide (module M00925, partly present)]
Step 1: Uroporphyrinogen III => Precorrin 2. Reaction R03194 (cobA), as in step 1 of module M00924.
Step 2: Precorrin 2 => Precorrin 3A. S-Adenosyl-L-methionine + Precorrin 2 <=> S-Adenosyl-L-homocysteine + Precorrin 3A + H+ (R03948, EC 2.1.1.130). Catalysed by precorrin-2/cobalt-factor-2 C20-methyltransferase: HF520_11955.
Step 3: Precorrin 3A => Precorrin 3B. Reaction R05217. No gene is listed for this step.
Step 4: Precorrin 3B => Precorrin 4. S-Adenosyl-L-methionine + Precorrin 3B <=> S-Adenosyl-L-homocysteine + Precorrin 4 (R05180, EC 2.1.1.131). Catalysed by precorrin-3B C17-methyltransferase / cobalt-factor III methyltransferase: cobJ.
Step 5: Precorrin 4 => Precorrin 5. S-Adenosyl-L-methionine + Precorrin 4 <=> S-Adenosyl-L-homocysteine + Precorrin 5 (R05181, EC 2.1.1.133). Catalysed by precorrin-4/cobalt-precorrin-4 C11-methyltransferase: HF520_11980.
Step 6: Precorrin 5 => Precorrin 6X. Reaction R05219. No gene is listed for this step.
Step 7: Precorrin 6X => Precorrin 6Y. Precorrin 6Y + NADP+ <=> Precorrin 6X + NADPH + H+ (R05150, EC 1.3.1.54). Catalysed by precorrin-6A/cobalt-precorrin-6A reductase: HF520_11965.
Step 8: Precorrin 6Y => Precorrin 8X. Reaction R05149. No gene is listed for this step.
Step 9: Precorrin 8X <=> Hydrogenobyrinate (R05177, EC 5.4.99.61). Catalysed by precorrin-8X/cobalt-precorrin-8 methylmutase: HF520_12000.
Step 10: Hydrogenobyrinate => Hydrogenobyrinate a,c diamide. Hydrogenobyrinate + 2 L-Glutamine + 2 ATP + 2 H2O <=> Hydrogenobyrinate a,c diamide + 2 Orthophosphate + 2 L-Glutamate + 2 ADP (R05224, EC 6.3.5.9). Catalysed by cobyrinic acid a,c-diamide synthase: HF520_12020.
Step 11: Hydrogenobyrinate a,c diamide => Cob(II)yrinate a,c diamide. Reaction R05227. No gene is listed for this step.

[De novo pyrimidine biosynthesis, glutamine (+ PRPP) => UMP (module M00051, partly present)]
Step 1: L-Glutamine => Carbamoyl phosphate. 2 ATP + L-Glutamine + HCO3- + H2O <=> 2 ADP + Orthophosphate + L-Glutamate + Carbamoyl phosphate (R00575, EC 6.3.5.5). Catalysed by carbamoyl-phosphate synthase large subunit: carB (HF520_12835); carbamoyl-phosphate synthase small subunit: carA (HF520_12840).
Step 2: Carbamoyl phosphate => N-Carbamoyl-L-aspartate. Carbamoyl phosphate + L-Aspartate <=> Orthophosphate + N-Carbamoyl-L-aspartate (R01397, EC 2.1.3.2). Catalysed by aspartate carbamoyltransferase catalytic subunit: pyrB (HF520_12360).
Step 3: N-Carbamoyl-L-aspartate => (S)-Dihydroorotate. (S)-Dihydroorotate + H2O <=> N-Carbamoyl-L-aspartate (R01993, EC 3.5.2.3). Catalysed by dihydroorotase: HF520_12355.
Step 4: (S)-Dihydroorotate => Orotate. (S)-Dihydroorotate + NAD+ <=> Orotate + H+ + NADH (R01869, EC 1.3.1.14). Catalysed by dihydroorotate dehydrogenase electron transfer subunit: HF520_12350; dihydroorotate dehydrogenase (NAD+) catalytic subunit: HF520_12345.
Step 5: Orotate + 5-Phospho-alpha-D-ribose 1-diphosphate => Orotidine 5'-phosphate. Orotidine 5'-phosphate + Diphosphate <=> Orotate + 5-Phospho-alpha-D-ribose 1-diphosphate (R01870, EC 2.4.2.10). Catalysed by orotate phosphoribosyltransferase: HF520_12340.
Step 6: Orotidine 5'-phosphate => UMP. Orotidine 5'-phosphate <=> UMP + CO2 (R00965, EC 4.1.1.23). Catalysed by orotidine-5'-phosphate decarboxylase: pyrF (HF520_12845).

[Pimeloyl-ACP biosynthesis, BioC-BioH pathway, malonyl-ACP => pimeloyl-ACP (module M00572, partly present)]
Step 1: Malonyl-[acyl-carrier protein] => Malonyl-[acp] methyl ester. Reaction R09543. No gene is listed for this step.
Step 2: Malonyl-[acp] methyl ester => 3-Ketoglutaryl-[acp] methyl ester. Malonyl-[acp] methyl ester + Malonyl-[acyl-carrier protein] <=> 3-Ketoglutaryl-[acp] methyl ester + CO2 + Acyl-carrier protein (R10115, EC 2.3.1.179). Catalysed by 3-oxoacyl-[acyl-carrier-protein] synthase II: fabF (HF520_05870).
Step 3: 3-Ketoglutaryl-[acp] methyl ester => 3-Hydroxyglutaryl-[acp] methyl ester. 3-Ketoglutaryl-[acp] methyl ester + NADPH + H+ <=> 3-Hydroxyglutaryl-[acp] methyl ester + NADP+ (R10116, EC 1.1.1.100). Catalysed by 3-oxoacyl-[acyl-carrier protein] reductase: HF520_04415, HF520_05630, fabG (HF520_05875).
Step 4: 3-Hydroxyglutaryl-[acp] methyl ester => Enoylglutaryl-[acp] methyl ester. 3-Hydroxyglutaryl-[acp] methyl ester <=> Enoylglutaryl-[acp] methyl ester + H2O (R10117, EC 4.2.1.59). Catalysed by 3-hydroxyacyl-[acyl-carrier-protein] dehydratase: fabZ (HF520_05860).
Step 5: Enoylglutaryl-[acp] methyl ester => Glutaryl-[acp] methyl ester. Reaction R10118. No gene is listed for this step.
Step 6: Glutaryl-[acp] methyl ester => 3-Ketopimeloyl-[acp] methyl ester. Glutaryl-[acp] methyl ester + Malonyl-[acyl-carrier protein] <=> 3-Ketopimeloyl-[acp] methyl ester + CO2 + Acyl-carrier protein (R10119, EC 2.3.1.179). Catalysed by 3-oxoacyl-[acyl-carrier-protein] synthase II: fabF.
Step 7: 3-Ketopimeloyl-[acp] methyl ester => 3-Hydroxypimeloyl-[acp] methyl ester. 3-Ketopimeloyl-[acp] methyl ester + NADPH + H+ <=> 3-Hydroxypimeloyl-[acp] methyl ester + NADP+ (R10120, EC 1.1.1.100). Catalysed by 3-oxoacyl-[acyl-carrier protein] reductase: HF520_04415, HF520_05630, fabG.
Step 8: 3-Hydroxypimeloyl-[acp] methyl ester => Enoylpimeloyl-[acp] methyl ester. 3-Hydroxypimeloyl-[acp] methyl ester <=> Enoylpimeloyl-[acp] methyl ester + H2O (R10121, EC 4.2.1.59). Catalysed by 3-hydroxyacyl-[acyl-carrier-protein] dehydratase: fabZ.
Step 9: Enoylpimeloyl-[acp] methyl ester => Pimeloyl-[acyl-carrier protein] methyl ester. Reaction R10122. No gene is listed for this step.
Step 10: Pimeloyl-[acyl-carrier protein] methyl ester => Pimeloyl-[acyl-carrier protein]. Reaction R09725. No gene is listed for this step.

[Molybdenum cofactor biosynthesis, GTP => molybdenum cofactor (module M00880, partly present)]
Step 1: GTP => (8S)-3',8-Cyclo-7,8-dihydroguanosine 5'-triphosphate. GTP + S-Adenosyl-L-methionine + Reduced acceptor <=> (8S)-3',8-Cyclo-7,8-dihydroguanosine 5'-triphosphate + 5'-Deoxyadenosine + L-Methionine + Acceptor (R09394, EC 4.1.99.22). Catalysed by GTP 3',8-cyclase: moaA (HF520_07330).
Step 2: (8S)-3',8-Cyclo-7,8-dihydroguanosine 5'-triphosphate => Precursor Z. (8S)-3',8-Cyclo-7,8-dihydroguanosine 5'-triphosphate + H2O <=> Precursor Z + Diphosphate (R11372, EC 4.6.1.17). Catalysed by cyclic pyranopterin monophosphate synthase: moaC (HF520_07325).
Step 3: Precursor Z => Molybdopterin. Reaction R09395. No gene is listed for this step.
Step 4: Molybdopterin => Adenylated molybdopterin. ATP + Molybdopterin <=> Diphosphate + Adenylated molybdopterin (R09726, EC 2.7.7.75). Catalysed by molybdopterin adenylyltransferase: HF520_07335.
Step 5: Adenylated molybdopterin => Molybdoenzyme molybdenum cofactor. Adenylated molybdopterin + Molybdate <=> Molybdoenzyme molybdenum cofactor + AMP + H2O (R09735, EC 2.10.1.1). Catalysed by molybdopterin molybdotransferase: HF520_02700.

[Adenine ribonucleotide biosynthesis, IMP => ADP,ATP (module M00049, partly present)]
Step 1: IMP => N6-(1,2-Dicarboxyethyl)-AMP. GTP + IMP + L-Aspartate <=> GDP + Orthophosphate + N6-(1,2-Dicarboxyethyl)-AMP (R01135, EC 6.3.4.4). Catalysed by adenylosuccinate synthase: HF520_13080.
Step 2: N6-(1,2-Dicarboxyethyl)-AMP => AMP. N6-(1,2-Dicarboxyethyl)-AMP <=> Fumarate + AMP (R01083, EC 4.3.2.2). Catalysed by adenylosuccinate lyase: HF520_08630.
Step 3: AMP => ADP. ATP + AMP <=> 2 ADP (R00127, EC 2.7.4.3). Catalysed by adenylate kinase: HF520_13850.
Step 4: ADP => ATP. Reaction R00331. No gene is listed for this step.

[C1-unit interconversion, prokaryotes (module M00140, partly present)]
Step 1: Tetrahydrofolate => 5,10-Methylenetetrahydrofolate. Reaction R00945. No gene is listed for this step.
Step 2: 5,10-Methylenetetrahydrofolate <=> 5,10-Methenyltetrahydrofolate. 5,10-Methylenetetrahydrofolate + NADP+ <=> 5,10-Methenyltetrahydrofolate + NADPH (R01220, EC 1.5.1.5). Catalysed by methylenetetrahydrofolate dehydrogenase (NADP+) / methenyltetrahydrofolate cyclohydrolase: HF520_02340, HF520_11300.
Step 3: 5,10-Methenyltetrahydrofolate <=> 10-Formyltetrahydrofolate. 5,10-Methenyltetrahydrofolate + H2O <=> 10-Formyltetrahydrofolate + H+ (R01655, EC 3.5.4.9). Catalysed by methylenetetrahydrofolate dehydrogenase (NADP+) / methenyltetrahydrofolate cyclohydrolase: HF520_02340, HF520_11300; methenyltetrahydrofolate cyclohydrolase: HF520_11305.
Step 4: 10-Formyltetrahydrofolate => Tetrahydrofolate. Tetrahydrofolate + Formate + ATP <=> ADP + Orthophosphate + 10-Formyltetrahydrofolate (R00943, EC 6.3.4.3). Catalysed by formate--tetrahydrofolate ligase: HF520_11310, HF520_12215.

[Glutathione biosynthesis, glutamate => glutathione (module M00118, partly present)]
Step 1: L-Glutamate => gamma-L-Glutamyl-L-cysteine. ATP + L-Glutamate + L-Cysteine <=> ADP + Orthophosphate + gamma-L-Glutamyl-L-cysteine (R00894, EC 6.3.2.2). Catalysed by glutamate---cysteine ligase: gshAB (HF520_08350).
Step 2: gamma-L-Glutamyl-L-cysteine => Glutathione. ATP + gamma-L-Glutamyl-L-cysteine + Glycine <=> ADP + Orthophosphate + Glutathione (R00497, EC 6.3.2.3). Catalysed by glutamate---cysteine ligase / glutathione synthase: gshAB.

[Further reactions]
L-Glutamate => L-Glutamyl-tRNA(Glu). tRNA(Glu) + L-Glutamate + ATP <=> L-Glutamyl-tRNA(Glu) + Diphosphate + AMP (R05578, EC 6.1.1.24). Catalysed by nondiscriminating glutamyl-tRNA synthetase: HF520_13635.
Adenylyl-[sulfur-carrier protein] => Thiocarboxy-[sulfur-carrier protein]. [Enzyme]-S-sulfanylcysteine + Adenylyl-[sulfur-carrier protein] + Reduced acceptor <=> AMP + Thiocarboxy-[sulfur-carrier protein] + [Enzyme]-cysteine + Acceptor (R07461, EC 2.8.1.4). Catalysed by tRNA uracil 4-sulfurtransferase: thiI (HF520_11180).
L-Tyrosine => Iminoglycine. L-Tyrosine + S-Adenosyl-L-methionine + Reduced acceptor <=> Iminoglycine + 4-Cresol + 5'-Deoxyadenosine + L-Methionine + Acceptor (R10246, EC 4.1.99.19). Catalysed by 2-iminoacetate synthase: hydG (HF520_00625), hydG (HF520_01930).
4-Amino-2-methyl-5-(phosphooxymethyl)pyrimidine => 4-Amino-5-hydroxymethyl-2-methylpyrimidine diphosphate. ATP + 4-Amino-2-methyl-5-(phosphooxymethyl)pyrimidine <=> ADP + 4-Amino-5-hydroxymethyl-2-methylpyrimidine diphosphate (R04509, EC 2.7.4.7). Catalysed by hydroxymethylpyrimidine/phosphomethylpyrimidine kinase: thiD (HF520_05230).
4-Amino-5-hydroxymethyl-2-methylpyrimidine diphosphate + 2-(2-Carboxy-4-methylthiazol-5-yl)ethyl phosphate => Thiamin monophosphate. 4-Amino-5-hydroxymethyl-2-methylpyrimidine diphosphate + 2-(2-Carboxy-4-methylthiazol-5-yl)ethyl phosphate <=> Thiamin monophosphate + Diphosphate + CO2 (R10712, EC 2.5.1.3). Catalysed by thiamine-phosphate pyrophosphorylase: thiE (HF520_05250).
Nicotinate D-ribonucleotide => Deamino-NAD+. ATP + Nicotinate D-ribonucleotide <=> Diphosphate + Deamino-NAD+ (R03005, EC 2.7.7.18). Catalysed by nicotinate-nucleotide adenylyltransferase: HF520_02995.
Deamino-NAD+ => NAD+. ATP + Deamino-NAD+ + Ammonia <=> AMP + Diphosphate + NAD+ (R00189, EC 6.3.1.5). Catalysed by NAD+ synthase: nadE (HF520_11005).
D-Fructose 6-phosphate => D-Mannose 6-phosphate. D-Mannose 6-phosphate <=> D-Fructose 6-phosphate (R00772, EC 5.3.1.8). Catalysed by mannose-6-phosphate isomerase: HF520_10585.
D-Glucose 1-phosphate => UDP-glucose. UTP + D-Glucose 1-phosphate <=> Diphosphate + UDP-glucose (R00289, EC 2.7.7.9). Catalysed by UTP--glucose-1-phosphate uridylyltransferase: galU (HF520_10495), galU (HF520_10580).
UDP-glucose => UDP-glucuronate. UDP-glucose + H2O + 2 NAD+ <=> UDP-glucuronate + 2 NADH + 2 H+ (R00286, EC 1.1.1.22). Catalysed by UDPglucose 6-dehydrogenase: HF520_10655.
Thiamine => Thiamin diphosphate. ATP + Thiamine <=> AMP + Thiamin diphosphate (R00619, EC 2.7.6.2). Catalysed by thiamine pyrophosphokinase: HF520_09725.
Dethiobiotin => Biotin. Dethiobiotin + Sulfur donor + 2 S-Adenosyl-L-methionine + 2 e- + 2 H+ <=> Biotin + 2 L-Methionine + 2 5'-Deoxyadenosine (R01078, EC 2.8.1.6). Catalysed by biotin synthase: hydE (HF520_00620).
L-Valine <=> 3-Methyl-2-oxobutanoic acid. L-Valine + 2-Oxoglutarate <=> 3-Methyl-2-oxobutanoic acid + L-Glutamate (R01214, EC 2.6.1.42). Catalysed by branched-chain amino acid aminotransferase: HF520_05000.
3-Aminopropanal => beta-Alanine. 3-Aminopropanal + NAD+ + H2O <=> beta-Alanine + NADH + H+ (R00904, EC 1.2.1.3). Catalysed by aldehyde dehydrogenase (NAD+): HF520_07975.
UMP <=> UDP. ATP + UMP <=> ADP + UDP (R00158, EC 2.7.4.22). Catalysed by uridylate kinase: HF520_04735.
Chorismate => 4-Amino-4-deoxychorismate. Chorismate + L-Glutamine <=> 4-Amino-4-deoxychorismate + L-Glutamate (R01716, EC 2.6.1.85). Catalysed by para-aminobenzoate synthetase component II: HF520_07920; para-aminobenzoate synthetase component I: pabB (HF520_07915).
4-Amino-4-deoxychorismate => 4-Aminobenzoate. 4-Amino-4-deoxychorismate <=> 4-Aminobenzoate + Pyruvate (R05553, EC 4.1.3.38). Catalysed by 4-amino-4-deoxychorismate lyase: HF520_07910.
GTP => 7,8-Dihydroneopterin 3'-triphosphate. GTP + H2O <=> 7,8-Dihydroneopterin 3'-triphosphate + Formate (R00424, EC 3.5.4.16). Catalysed by GTP cyclohydrolase IA: folE (HF520_07900).
4-Methyl-5-(2-phosphooxyethyl)thiazole + 4-Amino-5-hydroxymethyl-2-methylpyrimidine diphosphate => Thiamin monophosphate. 4-Amino-5-hydroxymethyl-2-methylpyrimidine diphosphate + 4-Methyl-5-(2-phosphooxyethyl)thiazole <=> Diphosphate + Thiamin monophosphate (R03223, EC 2.5.1.3). Catalysed by thiamine-phosphate pyrophosphorylase: thiE.
NAD+ => NADP+. ATP + NAD+ <=> ADP + NADP+ (R00104, EC 2.7.1.23). Catalysed by NAD+ kinase: HF520_01785, HF520_02530.
Dihydrofolate <=> Folate. Dihydrofolate + NAD+ <=> Folate + NADH + H+ (R02235, EC 1.5.1.3). Catalysed by dihydrofolate reductase: HF520_07300.
Folate => Tetrahydrofolate. Tetrahydrofolate + 2 NAD+ <=> Folate + 2 NADH + 2 H+ (R00937, EC 1.5.1.3). Catalysed by dihydrofolate reductase: HF520_07300.
Tetrahydrofolate <=> THF-L-glutamate. ATP + Tetrahydrofolate + L-Glutamate <=> ADP + Orthophosphate + THF-L-glutamate (R00942, EC 6.3.2.17). Catalysed by dihydrofolate synthase / folylpolyglutamate synthase: HF520_14925.
Folate => Tetrahydrofolate. Tetrahydrofolate + 2 NADP+ <=> Folate + 2 NADPH + 2 H+ (R00940, EC 1.5.1.3). Catalysed by dihydrofolate reductase: HF520_07300.
Dihydrofolate <=> Folate. Dihydrofolate + NADP+ <=> Folate + NADPH + H+ (R02236, EC 1.5.1.3). Catalysed by dihydrofolate reductase: HF520_07300.
Thiamine => 5-(2-Hydroxyethyl)-4-methylthiazole + 4-Amino-5-hydroxymethyl-2-methylpyrimidine. Thiamine + H2O <=> 4-Amino-5-hydroxymethyl-2-methylpyrimidine + 5-(2-Hydroxyethyl)-4-methylthiazole + H+ (R02133, EC 3.5.99.2). Catalysed by thiaminase (transcriptional activator TenA): tenA (HF520_05240).
4-Amino-5-hydroxymethyl-2-methylpyrimidine => 4-Amino-2-methyl-5-(phosphooxymethyl)pyrimidine. ATP + 4-Amino-5-hydroxymethyl-2-methylpyrimidine <=> ADP + 4-Amino-2-methyl-5-(phosphooxymethyl)pyrimidine (R03471, EC 2.7.1.49). Catalysed by hydroxymethylpyrimidine/phosphomethylpyrimidine kinase: thiD.
5-(2-Hydroxyethyl)-4-methylthiazole => 4-Methyl-5-(2-phosphooxyethyl)thiazole. ATP + 5-(2-Hydroxyethyl)-4-methylthiazole <=> ADP + 4-Methyl-5-(2-phosphooxyethyl)thiazole (R04448, EC 2.7.1.50). Catalysed by hydroxyethylthiazole kinase: thiM (HF520_05235).
Enzyme N6-(dihydrolipoyl)lysine <=> Enzyme N6-(lipoyl)lysine. Enzyme N6-(dihydrolipoyl)lysine + NAD+ <=> Enzyme N6-(lipoyl)lysine + NADH + H+ (R07618, EC 1.8.1.4). Catalysed by dihydrolipoyl dehydrogenase: lpdA (HF520_11285).
Pyridoxal <=> Pyridoxal phosphate. ATP + Pyridoxal <=> ADP + Pyridoxal phosphate (R00174, EC 2.7.1.35). Catalysed by pyridoxine kinase: HF520_08475.
L-Methionine => S-Adenosyl-L-methionine. Orthophosphate + Diphosphate + S-Adenosyl-L-methionine <=> ATP + L-Methionine + H2O (R00177, EC 2.5.1.6). Catalysed by S-adenosylmethionine synthetase: HF520_03725, HF520_12455.
Nicotinate => Nicotinate D-ribonucleotide. Nicotinate D-ribonucleotide + Diphosphate + ADP + Orthophosphate <=> Nicotinate + 5-Phospho-alpha-D-ribose 1-diphosphate + ATP + H2O + H+ (R01724, EC 6.3.4.21). Catalysed by nicotinate phosphoribosyltransferase: HF520_14065.
Pyridoxine <=> Pyridoxine phosphate. ATP + Pyridoxine <=> ADP + Pyridoxine phosphate (R01909, EC 2.7.1.35). Catalysed by pyridoxine kinase: HF520_08475.
L-Cysteine => [Enzyme]-S-sulfanylcysteine. [Enzyme]-cysteine + L-Cysteine <=> [Enzyme]-S-sulfanylcysteine + L-Alanine (R07460, EC 2.8.1.7). Catalysed by cysteine desulfurase: nifS (HF520_09255), HF520_11185.
Octanoic acid => [Lipoyl-carrier protein E2]-N6-octanoyl-L-lysine. ATP + Octanoic acid + Lipoyl-carrier protein E2 <=> [Lipoyl-carrier protein E2]-N6-octanoyl-L-lysine + AMP + Diphosphate (R12429, EC 6.3.1.20). Catalysed by lipoate---protein ligase: HF520_07480.
7,8-Dihydrobiopterin => Tetrahydrobiopterin. Tetrahydrobiopterin + NADP+ <=> 7,8-Dihydrobiopterin + NADPH + H+ (R11765, EC 1.5.1.3). Catalysed by dihydrofolate reductase: HF520_07300.
THF-polyglutamate <=> THF-polyglutamate. ATP + THF-polyglutamate(n) + L-Glutamate <=> ADP + Orthophosphate + THF-polyglutamate(n+1) (R04241, EC 6.3.2.17). Catalysed by dihydrofolate synthase / folylpolyglutamate synthase: HF520_14925.

[Modules complete in this genome]
Coenzyme A biosynthesis, pantothenate => CoA (M00120)
Cobalamin biosynthesis, anaerobic, uroporphyrinogen III => sirohydrochlorin => cobyrinate a,c-diamide (M00924)
